One subsystem of KBase model GCF_000016745.1, a genome-scale metabolic model of Geotalea uraniireducens Rf4: 12 reactions and 8 genes.
The model file names no subsystems; reactions are grouped by the subsystem or pathway that their identifiers have in BiGG, VMH, KEGG or MetaCyc, so a group may be only a fragment of its pathway.

1. dimethyallyl diphosphate:NADP+ oxidoreductase, EC 1.17.1.2
   NADPH + H+ + 1-Hydroxy-2-methyl-2-butenyl 4-diphosphate => H2O + NADP + DMAPP  (cytosol)
   Genes: GURA_RS07455

2. Dimethylallyl-diphosphate:isopentenyl-diphosphate, EC 2.5.1.1
   Isopentenyldiphosphate + DMAPP => PPi + H+ + Geranyldiphosphate  (cytosol)
   Genes: GURA_RS19060 and GURA_RS11040

3. Geranyl-diphosphate:isopentenyl-diphosphate geranyltrans-transferase, EC 2.5.1.10
   Isopentenyldiphosphate + Geranyldiphosphate => PPi + H+ + Farnesyldiphosphate  (cytosol)
   Genes: GURA_RS19060 and GURA_RS11040

4. trans,trans-Farnesyl-diphosphate:isopentenyl-diphosphate farnesyltranstransferase, EC 2.5.1.29
   Isopentenyldiphosphate + Farnesyldiphosphate => PPi + H+ + Geranylgeranyl diphosphate  (cytosol)
   Genes: GURA_RS19060

5. Undecaprenyl diphosphate synthase, EC 2.5.1.31
   8 Isopentenyldiphosphate + Farnesyldiphosphate <=> 8 PPi + 8 H+ + Bactoprenyl diphosphate  (cytosol)
   Genes: GURA_RS18990

6. 1-Deoxy-D-xylulose-5-phosphate isomeroreductase, EC 1.1.1.267
   NADP + 2-C-methyl-D-erythritol4-phosphate <=> NADPH + H+ + 1-deoxy-D-xylulose5-phosphate  (cytosol)
   Genes: GURA_RS18980

7. 1-hydroxy-2-methyl-2-(E)-butenyl 4-diphosphate reductase (dmpp), EC 1.17.1.2
   NADH + H+ + 1-Hydroxy-2-methyl-2-butenyl 4-diphosphate => H2O + NAD + DMAPP  (cytosol)
   Genes: GURA_RS07455

8. isopentenyl-diphosphate:NAD+ oxidoreductase, EC 1.17.1.2
   NADH + H+ + 1-Hydroxy-2-methyl-2-butenyl 4-diphosphate => H2O + NAD + Isopentenyldiphosphate  (cytosol)
   Genes: GURA_RS07455

9. CTP: 2-C-Methyl-D-erythritol 4-phosphate cytidylyltransferase, EC 2.7.7.60
   CTP + 2-C-methyl-D-erythritol4-phosphate <=> PPi + 4--cytidine5-diphospho-2-C-methyl-D-erythritol  (cytosol)
   Genes: GURA_RS21170

10. ATP:4-(Cytidine 5'-diphospho)-2-C-methyl-D-erythritol 2-phosphotransferase, EC 2.7.1.148
   ATP + 4--cytidine5-diphospho-2-C-methyl-D-erythritol <=> ADP + H+ + 2-phospho-4--cytidine5-diphospho-2-C-methyl-D-erythritol  (cytosol)
   Genes: GURA_RS18760

11. 2-Phospho-4-(cytidine 5'-diphospho)-2-C-methyl-D-erythritol CMP-lyase (cyclizing), EC 4.6.1.12
   2-phospho-4--cytidine5-diphospho-2-C-methyl-D-erythritol <=> CMP + 2-C-methyl-D-erythritol2-4-cyclodiphosphate  (cytosol)
   Genes: GURA_RS21175

12. isopentenyl-diphosphate:NAD(P)+ oxidoreductase, EC 1.17.1.2
   NADPH + H+ + 1-Hydroxy-2-methyl-2-butenyl 4-diphosphate => H2O + NADP + Isopentenyldiphosphate  (cytosol)
   Genes: GURA_RS07455

Genes: GURA_RS07455, GURA_RS19060, GURA_RS18980, GURA_RS21175, GURA_RS18760, GURA_RS21170, GURA_RS11040, GURA_RS18990

Subsystem: Terpenoid backbone biosynthesis